Transport, Outer Membrane in an organism or community that the file does not name
Subsystem of B2M06 (sirno/niche_expansion_data), a genome-scale metabolic model of an organism or community that the file does not name. It holds 22 reactions and 11 genes.
The model file names no subsystems; reactions are grouped by the subsystem or pathway that their identifiers have in BiGG, VMH, KEGG or MetaCyc, so a group may be only a fragment of its pathway.

1. 3-methylbutanoic acid transport via diffusion (extracellular to periplasm) (3MBtex)
   3-Methylbutanoic acid [extracellular space] <-> 3-Methylbutanoic acid [periplasm]
   Genes: SEED_fig_6666666_289159_peg_1223 or SEED_fig_6666666_289159_peg_2593

2. 3OXOADPt LPAREN ex RPAREN (3OXOADPt_ex)
   3-Oxoadipate [extracellular space] <-> 3-Oxoadipate [periplasm]

3. 4-hydroxybenzaldehyde transport via diffusion (extracellular to periplasm) (4HBALDtex)
   4-Hydroxybenzaldehyde [extracellular space] <-> 4-Hydroxybenzaldehyde [periplasm]
   Genes: SEED_fig_6666666_289159_peg_1223 or SEED_fig_6666666_289159_peg_2593

4. Arsenate transporter (extracellular to periplasm) (ASO4tex)
   Arsenate [extracellular space] <-> Arsenate [periplasm]
   Genes: SEED_fig_6666666_289159_peg_1223 or SEED_fig_6666666_289159_peg_2593

5. CHOLS LPAREN ex RPAREN (CHOLS_ex)
   Choline sulfate [extracellular space] <-> Choline sulfate [periplasm]
   Genes: SEED_fig_6666666_289159_peg_3156

6. Chloramphenicol transport via TolC system (CMtpp)
   Chloramphenicol [periplasm] + H+ [periplasm] -> H+ [cytosol] + Chloramphenicol [extracellular space]
   Genes: SEED_fig_6666666_289159_peg_2572 or SEED_fig_6666666_289159_peg_6 or (SEED_fig_6666666_289159_peg_2572 and SEED_fig_6666666_289159_peg_6) or (SEED_fig_6666666_289159_peg_362 and SEED_fig_6666666_289159_peg_6)

7. Cromate transport via diffusion (extracellular to periplasm) (CRO4tex)
   Chromate [extracellular space] <-> Chromate [periplasm]
   Genes: SEED_fig_6666666_289159_peg_1223 or SEED_fig_6666666_289159_peg_2593

8. Doxorubicin transport via TolC system (DOXRBCNtpp)
   Doxorubicin [periplasm] + H+ [periplasm] -> H+ [cytosol] + Doxorubicin [extracellular space]
   Genes: SEED_fig_6666666_289159_peg_2572 or SEED_fig_6666666_289159_peg_6 or (SEED_fig_6666666_289159_peg_2572 and SEED_fig_6666666_289159_peg_6) or (SEED_fig_6666666_289159_peg_362 and SEED_fig_6666666_289159_peg_6)

9. Ferric-dicitrate transport via ton system (extracellular) (FE3DCITtonex)
   Fe(III)dicitrate [extracellular space] + H+ [periplasm] -> H+ [cytosol] + Fe(III)dicitrate [periplasm]
   Genes: SEED_fig_6666666_289159_peg_2893

10. Fusidic acid transport via TolC system (FUSAtpp)
   Fusidic acid [periplasm] + H+ [periplasm] -> H+ [cytosol] + Fusidic acid [extracellular space]
   Genes: SEED_fig_6666666_289159_peg_2572 or SEED_fig_6666666_289159_peg_6 or (SEED_fig_6666666_289159_peg_2572 and SEED_fig_6666666_289159_peg_6) or (SEED_fig_6666666_289159_peg_362 and SEED_fig_6666666_289159_peg_6)

11. Guanine transport via diffusion (extracellular to periplasm) (GUAtex)
   Guanine [extracellular space] <-> Guanine [periplasm]
   Genes: SEED_fig_6666666_289159_peg_1223 or SEED_fig_6666666_289159_peg_2593

12. Bicarbonate transport via diffusion (extracellular to periplasm) (HCO3tex)
   Bicarbonate [extracellular space] <-> Bicarbonate [periplasm]

13. Minocycline transport via TolC system (MINCYCtpp)
   H+ [periplasm] + Minocycline [periplasm] -> H+ [cytosol] + Minocycline [extracellular space]
   Genes: SEED_fig_6666666_289159_peg_2572 or SEED_fig_6666666_289159_peg_6 or (SEED_fig_6666666_289159_peg_2572 and SEED_fig_6666666_289159_peg_6) or (SEED_fig_6666666_289159_peg_362 and SEED_fig_6666666_289159_peg_6)

14. Oxalate:Formate antiporter (extracellular to periplasm) (OXFOtex)
   Oxalate [extracellular space] <-> Oxalate [periplasm]
   Genes: SEED_fig_6666666_289159_peg_1223 or SEED_fig_6666666_289159_peg_2593

15. Protoheme transport irreversible out via diffusion (periplasm to extracellular) (PHEMEtiex)
   Protoheme [periplasm] -> Protoheme [extracellular space]

16. Salmochelin S4 Fe III transport via ton system extracellular (SALCHS4FEtonex)
   H+ [periplasm] + Salmochelin-S4-Fe-III [extracellular space] -> H+ [cytosol] + Salmochelin-S4-Fe-III [periplasm]
   Genes: SEED_fig_6666666_289159_peg_1841 or SEED_fig_6666666_289159_peg_1863 or SEED_fig_6666666_289159_peg_2000 or SEED_fig_6666666_289159_peg_3102

17. Toluene  outer membrane porin transport (TOLtex)
   Toluene [extracellular space] <-> Toluene [periplasm]
   Genes: SEED_fig_6666666_289159_peg_1223 or SEED_fig_6666666_289159_peg_2593

18. Tetracycline transport via TolC system (TTRCYCtpp)
   H+ [periplasm] + Tetracycline [periplasm] -> H+ [cytosol] + Tetracycline [extracellular space]
   Genes: SEED_fig_6666666_289159_peg_2572 or SEED_fig_6666666_289159_peg_6 or (SEED_fig_6666666_289159_peg_2572 and SEED_fig_6666666_289159_peg_6) or (SEED_fig_6666666_289159_peg_362 and SEED_fig_6666666_289159_peg_6)

19. Novobiocin transport via diffusion (extracellular to periplasm) (NOVBCNtex)
   Novobiocin [extracellular space] <-> Novobiocin [periplasm]
   Genes: none (spontaneous)

20. Novobiocin transport via TolC system (NOVBCNtpp)
   H+ [periplasm] + Novobiocin [periplasm] -> H+ [cytosol] + Novobiocin [extracellular space]
   Genes: SEED_fig_6666666_289159_peg_2572 or SEED_fig_6666666_289159_peg_6 or (SEED_fig_6666666_289159_peg_2572 and SEED_fig_6666666_289159_peg_6) or (SEED_fig_6666666_289159_peg_362 and SEED_fig_6666666_289159_peg_6)

21. Rifampin transport via diffusion (extracellular to periplasm) (RFAMPtex)
   Rifampin [extracellular space] <-> Rifampin [periplasm]
   Genes: none (spontaneous)

22. Rifampin transport via TolC system (RFAMPtpp)
   H+ [periplasm] + Rifampin [periplasm] -> H+ [cytosol] + Rifampin [extracellular space]
   Genes: SEED_fig_6666666_289159_peg_2572 or SEED_fig_6666666_289159_peg_6 or (SEED_fig_6666666_289159_peg_2572 and SEED_fig_6666666_289159_peg_6) or (SEED_fig_6666666_289159_peg_362 and SEED_fig_6666666_289159_peg_6)

Genes: SEED_fig_6666666_289159_peg_1223, SEED_fig_6666666_289159_peg_2593, SEED_fig_6666666_289159_peg_3156, SEED_fig_6666666_289159_peg_2572, SEED_fig_6666666_289159_peg_6, SEED_fig_6666666_289159_peg_362, SEED_fig_6666666_289159_peg_2893, SEED_fig_6666666_289159_peg_1841, SEED_fig_6666666_289159_peg_1863, SEED_fig_6666666_289159_peg_2000, SEED_fig_6666666_289159_peg_3102